all_models_refined (auz107/DS_Lab): Exchange and demand reactions
Organism: Cryptosporidium hominis
52 reactions.

Boundary reactions, cytosol, both ways: 2-Methylbutanoyl-CoA; Acetate; CO2; Coenzyme A; Ethanol; Formate; Glycolaldehyde; Glycerol; H+; H2O; Bicarbonate; Isobutyryl-CoA; Isovaleryl-CoA; lac-L; Methanol; Nicotinamide adenine dinucleotide; Nicotinamide adenine dinucleotide - reduced; O2; Putrescine; Stearyl CoA n C180CoA C39H66N7O17P3S; Thymidine C10H14N2O5; ttdcecoa; UDPglucose.
Boundary reactions, extracellular space, both ways: ala-L; AMP C10H12N5O7P; arg-L; asp-L; CMP C9H12N3O8P; cys-L; glc-D; gln-L; GMP C10H12N5O8P; H2O; his-L; ile-L; leu-L; lys-L; met-L; Ammonium; phe-L; Phosphate; pro-L; ser-L; Sulfate; thr-L; trp-L; tyr-L; val-L.
Boundary reactions, cytosol, enters the system: 3 5 Cyclic CMP C9H11N3O7P; IDP C10H11N4O11P2; Tridecanoate C13H25O2.
Boundary reactions, extracellular space, enters the system: Adenosine.